Pathway: Acarbose and validamycin biosynthesis - Streptococcus agalactiae A909 (serotype Ia)
KEGG pathway sak00525
Organism: Streptococcus agalactiae A909 (serotype Ia) (Prokaryotes > Bacteria > Bacilli > Streptococcus)
The steps and any description are KEGG's general ones. This genome's genes are matched to them by orthology.
Class: Metabolism > Biosynthesis of other secondary metabolites

[Reactions]
D-Glucose 1-phosphate => dTDP-glucose. dTTP + D-Glucose 1-phosphate <=> Diphosphate + dTDP-glucose (R02328, EC 2.7.7.24). Catalysed by glucose-1-phosphate thymidylyltransferase: rfbA (SAK_1287).
dTDP-glucose => dTDP-4-oxo-6-deoxy-D-glucose. dTDP-glucose <=> dTDP-4-oxo-6-deoxy-D-glucose + H2O (R06513, EC 4.2.1.46). Catalysed by dTDP-glucose 4,6-dehydratase: rfbB (SAK_1285).
